One subsystem of Thermincola_ferriacetica (FreilichLab/Supplementary_methanogenesis), a genome-scale metabolic model of Thermincola carboxydiphila: 9 reactions and 11 genes.
The model file names no subsystems; reactions are grouped by the subsystem or pathway that their identifiers have in BiGG, VMH, KEGG or MetaCyc, so a group may be only a fragment of its pathway.

reaction | equation | compartment | EC | gene rule | PMID
2 dehydro 3 deoxy D gluconate 6 phosphate D glyceraldehyde 3 phosphate lyase | 2-Keto-3-deoxy-6-phosphogluconate <-> Pyruvate + Glyceraldehyde3-phosphate | cytosol_0 | 4.1.2.-, 4.1.2.14 | fig_6666666_907786_peg_814 | -
sedoheptulose 7 phosphate D glyceraldehyde 3 phosphate glyceronetransferase | Sedoheptulose7-phosphate + Glyceraldehyde3-phosphate <-> D-Erythrose4-phosphate + D-fructose-6-phosphate | cytosol_0 | 2.2.1.2 | fig_6666666_907786_peg_1711 | -
Sedoheptulose 7 phosphate D glyceraldehyde 3 phosphate glycolaldehyde transferase | Sedoheptulose7-phosphate + Glyceraldehyde3-phosphate <-> ribose-5-phosphate + D-Xylulose5-phosphate | cytosol_0 | 2.2.1.1 | fig_6666666_907786_peg_1344 or fig_6666666_907786_peg_1345 | -
D-Ribose 1,5-phosphomutase | Ribose 1-phosphate <-> ribose-5-phosphate | cytosol_0 | 5.4.2.2, 5.4.2.7 | fig_6666666_907786_peg_480 or fig_6666666_907786_peg_551 | -
Reaction Added from: gene association: original name:D-ribose-5-phosphate aldose-ketose-isomerase added from:Thermincola_SEED_model | ribose-5-phosphate <-> D-Ribulose5-phosphate | cytosol_0 | 5.3.1.6 | - | -
D-Ribulose-5-phosphate 3-epimerase | D-Ribulose5-phosphate <-> D-Xylulose5-phosphate | cytosol_0 | 5.1.3.1 | fig_6666666_907786_peg_1250 or fig_6666666_907786_peg_1256 or fig_6666666_907786_peg_2852 | -
ATP D ribose 5 phosphate diphosphotransferase | ribose-5-phosphate + ATP <-> AMP + PRPP | cytosol_0 | 2.7.6.1 | fig_6666666_907786_peg_2278 | -
2 deoxy D ribose 5 phosphate acetaldehyde lyase D glyceraldehyde 3 phosphate forming | deoxyribose-5-phosphate <-> Glyceraldehyde3-phosphate + Acetaldehyde | cytosol_0 | 4.1.2.4 | fig_6666666_907786_peg_1430 | -
2-Deoxy-D-ribose 1-phosphate 1,5-phosphomutase | deoxyribose-1-phosphate <-> deoxyribose-5-phosphate | cytosol_0 | 5.4.2.7 | fig_6666666_907786_peg_480 or fig_6666666_907786_peg_551 | -

Subsystem: Pentose phosphate pathway